AGORA2 Escherichia coli MP020980 1: Phenylalanine metabolism
Organism: Escherichia coli MP020980 1
33 reactions and 39 genes.

reaction | equation | compartment | EC | gene rule | PMID
3HCINNMH: 3-hydroxycinnamate hydroxylase | 3-hydroxycinnamic acid + H+ + NADH + O2 → 2,3-dihydroxicinnamic acid + H2O + NAD+ | cytosol | 1.14.13.- | ECMP0209801_RS19840 | -
DHCINDO: 2,3-dihydroxycinnamate 1,2-dioxygenase | 2,3-dihydroxicinnamic acid + O2 → H+ + 2-hydroxy-6-ketononatrienedioate | cytosol | 1.13.11.16 | ECMP0209801_RS19845 | -
HKNTDH: 2-hydroxy-6-ketononotrienedioate hydrolase | H2O + 2-hydroxy-6-ketononatrienedioate → Fumarate + H+ + 2-Oxopent-4-enoate | cytosol | 3.7.1.14 | ECMP0209801_RS19850 | -
OP4ENH: 2-oxopent-4-enoate hydratase | H2O + 2-Oxopent-4-enoate → 4-Hydroxy-2-oxopentanoate | cytosol | 4.2.1.80 | ECMP0209801_RS19855 or WP_000160724.1 | -
HOPNTAL: 4-hydroxy-2-oxopentanoate aldolase | 4-Hydroxy-2-oxopentanoate → Acetaldehyde + Pyruvate | cytosol | 4.1.3.39 | (WP_001013499.1 or ECMP0209801_RS19865) or (ECMP0209801_RS19865 or WP_001013499.1) | -
3HPPPNH: 3-(3-hydroxy-phenyl)propionate hydroxylase | 3-(3-hydroxy-phenyl)propionate + H+ + NADH + O2 → 3-(2,3-Dihydroxyphenyl)propanoate + H2O + NAD+ | cytosol | 1.14.13.- | ECMP0209801_RS19840 | -
HPPPNDO: 2,3-dihydroxypheylpropionate 1,2-dioxygenase | 3-(2,3-Dihydroxyphenyl)propanoate + O2 → H+ + 2-Hydroxy-6-oxonona-2,4-diene-1,9-dioate | cytosol | 1.13.11.16 | ECMP0209801_RS19845 | -
HKNDDH: 2-hydroxy-6-ketonona-2,4-dienedioic acid hydrolase | H2O + 2-Hydroxy-6-oxonona-2,4-diene-1,9-dioate → H+ + 2-Oxopent-4-enoate + Succinate | cytosol | 3.7.1.- | ECMP0209801_RS19850 | -
CINNDO: Cinnamate dioxygenase | trans-Cinnamate + H+ + NADH + O2 → cis-3-(3-carboxyethenyl)-3,5-cyclohexadiene-1,2-diol + NAD+ | cytosol | 1.14.12.19, 1.14.12.- | ECMP0209801_RS16625 or ECMP0209801_RS16630 | -
DHCIND: 2,3-dihydroxycinnamate dehydrogenase | cis-3-(3-carboxyethenyl)-3,5-cyclohexadiene-1,2-diol + NAD+ → 2,3-dihydroxicinnamic acid + H+ + NADH | cytosol | 1.3.1.87 | ECMP0209801_RS16640 | -
DDPA: 3-deoxy-D-arabino-heptulosonate 7-phosphate synthetase | D-Erythrose 4-phosphate + H2O + Phosphoenolpyruvate → 2-Dehydro-3-deoxy-D-arabino-heptonate 7-phosphate + phosphate | cytosol | 4.1.2.15 | unknown gene and (ECMP0209801_RS06275 or ECMP0209801_RS16980 or ECMP0209801_RS11960) and unknown gene | -
DHQS: 3-dehydroquinate synthase | 2-Dehydro-3-deoxy-D-arabino-heptonate 7-phosphate → 3-Dehydroquinate + phosphate | cytosol | 4.2.3.4 | ECMP0209801_RS21460 or WP_000439846.1 | -
DHQTi: 3-dehydroquinate dehydratase, irreversible | 3-Dehydroquinate → 3-Dehydroshikimate + H2O | cytosol | 4.2.1.10 | ECMP0209801_RS11895 | -
SHK3Dr: shikimate dehydrogenase | 3-Dehydroshikimate + H+ + NADPH ⇌ NADP+ + Shikimate | cytosol | 1.1.1.25 | ECMP0209801_RS00065 or ECMP0209801_RS11890 or WP_000451238.1 or WP_000383460.1 | -
SHK3OR: shikimate:NAD+ 3-oxidoreductase | NAD+ + Shikimate ⇌ 3-Dehydroshikimate + H+ + NADH | cytosol | - | WP_000383460.1 | -
SHKK: shikimate kinase | ATP + Shikimate → ADP + H+ + Shikimate 5-phosphate | cytosol | 2.7.1.71 | 1125638.3.4218_1.peg | -
PSCVT: 3-phosphoshikimate 1-carboxyvinyltransferase | Phosphoenolpyruvate + Shikimate 5-phosphate ⇌ 5-O-(1-Carboxyvinyl)-3-phosphoshikimate + phosphate | cytosol | 2.5.1.19 | 1125638.3.1427.peg | -
CHORS: chorismate synthase | 5-O-(1-Carboxyvinyl)-3-phosphoshikimate → chorismate + phosphate | cytosol | 4.2.3.5 | 1125638.3.2995_9.peg | -
CHORM: chorismate mutase | chorismate → Prephenate | cytosol | 5.4.99.5 | 1125638.3.3314_10_13.peg or 1125638.3.3315_10_23.peg or 1125638.3.995_10.peg | -
LAGAT: L-arogenate aminotransferase | L-Arogenate + 2-Oxoglutarate ⇌ L-glutamate + Prephenate | cytosol | - | ECMP0209801_RS19525 or WP_001297164.1 | -
PHETA1: Phenylalanine Transaminase | 2-Oxoglutarate + L-phenylalanine ⇌ L-glutamate + keto-phenylpyruvate | cytosol | 2.6.1.1, 2.6.1.42, 2.6.1.5, 2.6.1.57, 2.6.1.58, 2.6.1.9 | 1125638.3.1449_21.peg or 1125638.3.2681_20.peg or 1125638.3.410_21.peg or 1125638.3.5129_16.peg | -
LARGNAT: L-arogenate:2-oxoglutarate aminotransferase | L-Arogenate + Oxaloacetate ⇌ L-aspartate + Prephenate | cytosol | 2.6.1.57 | 1125638.3.1449_21.peg or 1125638.3.2681_20.peg or 1125638.3.410_21.peg or 1125638.3.5129_16.peg | -
PPNDH: prephenate dehydratase | H+ + Prephenate → CO2 + H2O + keto-phenylpyruvate | cytosol | 4.2.1.51 | 1125638.3.3314_10_13.peg | -
QUI3OR: L-quinate:NADP+ 3-oxidoreductase | NADP+ + Quinate ⇌ 3-Dehydroquinate + H+ + NADPH | cytosol | - | WP_000383460.1 | -
QUI5OR: Quinate:NAD+ 5-oxidoreductase | NAD+ + Quinate ⇌ 3-Dehydroquinate + H+ + NADH | cytosol | - | WP_000383460.1 | -
MELTOX: Melilotate 3-monooxygenase | H+ + Melilotate + NADH + O2 → 3-(2,3-Dihydroxyphenyl)propanoate + H2O + NAD+ | cytosol | 1.14.13.4 | ECMP0209801_RS19840 | -
PHYCBOXL: L-Phenylalanine Carboxy-Lyase | H+ + L-phenylalanine → CO2 + 2-phenylethanamine | cytosol | 4.1.1.28, 4.1.1.53 | WP_001005579.1 or ECMP0209801_RS25465 | -
PPPNDO: Phenylpropanoate Dioxygenase | H+ + NADH + O2 + Phenylpropanoate → cis-3-(3-carboxyethyl)-3,5-cyclohexadiene-1,2-diol + NAD+ | cytosol | 1.14.12.19 | ECMP0209801_RS16625 or ECMP0209801_RS16630 or (ECMP0209801_RS16635 and ECMP0209801_RS16645) | -
DHPPD: 2,3-dihydroxyphenylpropionate dehydrogenase | cis-3-(3-carboxyethyl)-3,5-cyclohexadiene-1,2-diol + NAD+ → 3-(2,3-Dihydroxyphenyl)propanoate + H+ + NADH | cytosol | 1.3.1.87 | ECMP0209801_RS16640 | -
r0545: Phenylacetaldehyde:NAD+ Oxidoreductase Phenylalanine Metabolism Styrene Degradation | H2O + NAD+ + phenylacetaldehyde → 2 H+ + NADH + phenylacetate | cytosol | 1.2.1.5 | WP_001724645.1 or ECMP0209801_RS10450 | -
PACCOAL: Phenylacetate Coenzyme A Ligase | ATP + CoA + phenylacetate → AMP + phenylacetyl-CoA(4-) + Diphosphate | cytosol | 6.2.1.30 | ECMP0209801_RS10515 | -
PHACOAO: predicted multicomponent oxygenase/reductase subunit for phenylacetic acid degradation | H2O + O2 + phenylacetyl-CoA(4-) → cis-dihydrodiol derivative of phenylacetyl-CoA | cytosol | 1.14.13.149 | - | -
KACOAT2: Beta-ketoadipyl-CoA thiolase | CoA + cis-dihydrodiol derivative of phenylacetyl-CoA + H2O → Acetyl-CoA + 3-hydroxyadipyl-CoA | cytosol | 2.3.1.16 | - | -

Genes: ECMP0209801_RS19840, 1125638.3.3314_10_13.peg, 1125638.3.3315_10_23.peg, 1125638.3.995_10.peg, 1125638.3.2995_9.peg, ECMP0209801_RS16625, ECMP0209801_RS16630, ECMP0209801_RS06275, ECMP0209801_RS16980, ECMP0209801_RS11960, ECMP0209801_RS16640, ECMP0209801_RS19845, ECMP0209801_RS21460, WP_000439846.1, ECMP0209801_RS11895, ECMP0209801_RS19850, WP_001013499.1, ECMP0209801_RS19865, ECMP0209801_RS19525, WP_001297164.1, 1125638.3.1449_21.peg, 1125638.3.2681_20.peg, 1125638.3.410_21.peg, 1125638.3.5129_16.peg, ECMP0209801_RS19855, WP_000160724.1, ECMP0209801_RS10515, WP_001005579.1, ECMP0209801_RS25465, ECMP0209801_RS16635, ECMP0209801_RS16645, 1125638.3.1427.peg, WP_000383460.1, ECMP0209801_RS00065, ECMP0209801_RS11890, WP_000451238.1, 1125638.3.4218_1.peg, WP_001724645.1, ECMP0209801_RS10450